Pathway: Xylene degradation - Nocardioides sp. QY071
KEGG pathway nocq00622
Organism: Nocardioides sp. QY071 (Prokaryotes > Bacteria > Actinomycetota > Nocardioides)
The steps and any description are KEGG's general ones. This genome's genes are matched to them by orthology.
Only part of this genome's gene assignments is listed here.
Class: Metabolism > Xenobiotics biodegradation and metabolism

Reactions:
2-Hydroxy-2,4-pentadienoate => 4-Hydroxy-2-oxopentanoate. 2-Hydroxy-2,4-pentadienoate + H2O <=> 4-Hydroxy-2-oxopentanoate (R02601, EC 4.2.1.80). Catalysed by 2-keto-4-pentenoate hydratase: QI633_04055.
4-Hydroxy-2-oxopentanoate => Pyruvate + Acetaldehyde. Acetaldehyde + Pyruvate <=> 4-Hydroxy-2-oxopentanoate (R00750, EC 4.1.3.39). Catalysed by 4-hydroxy 2-oxovalerate aldolase: dmpG (QI633_23510).
Toluate => cis-1,2-Dihydroxy-4-methylcyclohexa-3,5-diene-1-carboxylate. Toluate + Oxygen + NADH + H+ <=> cis-1,2-Dihydroxy-4-methylcyclohexa-3,5-diene-1-carboxylate + NAD+ (R05290, EC 1.14.12.-). Catalysed by benzoate/toluate 1,2-dioxygenase subunit alpha: benA (QI633_04580); benzoate/toluate 1,2-dioxygenase subunit beta: benB (QI633_04585); benzoate/toluate 1,2-dioxygenase reductase component: benC (QI633_04590).
o-Toluate => 1,2-Dihydroxy-6-methylcyclohexa-3,5-dienecarboxylate. o-Toluate + Oxygen + NADH + H+ <=> 1,2-Dihydroxy-6-methylcyclohexa-3,5-dienecarboxylate + NAD+ (R05428, EC 1.14.12.-). Catalysed by benzoate/toluate 1,2-dioxygenase subunit alpha: benA; benzoate/toluate 1,2-dioxygenase subunit beta: benB; benzoate/toluate 1,2-dioxygenase reductase component: benC.
m-Methylbenzoate => 1,6-Dihydroxy-5-methylcyclohexa-2,4-dienecarboxylate. m-Methylbenzoate + NADH + Oxygen + H+ <=> 1,6-Dihydroxy-5-methylcyclohexa-2,4-dienecarboxylate + NAD+ (R05665, EC 1.14.12.-). Catalysed by benzoate/toluate 1,2-dioxygenase subunit alpha: benA; benzoate/toluate 1,2-dioxygenase subunit beta: benB; benzoate/toluate 1,2-dioxygenase reductase component: benC.
Toluate => cis-1,2-Dihydroxy-4-methylcyclohexa-3,5-diene-1-carboxylate. Toluate + Oxygen + NADPH + H+ <=> cis-1,2-Dihydroxy-4-methylcyclohexa-3,5-diene-1-carboxylate + NADP+ (R05291, EC 1.14.12.-). Catalysed by benzoate/toluate 1,2-dioxygenase subunit alpha: benA; benzoate/toluate 1,2-dioxygenase subunit beta: benB; benzoate/toluate 1,2-dioxygenase reductase component: benC.
